# Amino sugar and nucleotide sugar metabolism - Bacillus velezensis UCMB5113
KEGG pathway bamn00520
Organism: Bacillus velezensis UCMB5113 (Prokaryotes > Bacteria > Bacilli > Bacillus)
The steps and any description are KEGG's general ones. This genome's genes are matched to them by orthology.
Class: Metabolism > Glycan biosynthesis and metabolism

UDP-MurNAc biosynthesis, Fru-6P => UDP-MurNAc (module M00995, complete in this genome)
Step 1: D-Fructose 6-phosphate => D-Glucosamine 6-phosphate. L-Glutamine + D-Fructose 6-phosphate <=> L-Glutamate + D-Glucosamine 6-phosphate (R00768, EC 2.6.1.16). Catalysed by glutamine---fructose-6-phosphate transaminase (isomerizing): glmS (BASU_0191).
Step 2: D-Glucosamine 6-phosphate <=> alpha-D-Glucosamine 1-phosphate. alpha-D-Glucosamine 1-phosphate <=> D-Glucosamine 6-phosphate (R02060, EC 5.4.2.10). Catalysed by phosphoglucosamine mutase: glmM (BASU_0190).
Step 3: alpha-D-Glucosamine 1-phosphate => N-Acetyl-alpha-D-glucosamine 1-phosphate. Acetyl-CoA + alpha-D-Glucosamine 1-phosphate <=> CoA + N-Acetyl-alpha-D-glucosamine 1-phosphate (R05332, EC 2.3.1.157). Catalysed by bifunctional UDP-N-acetylglucosamine pyrophosphorylase / glucosamine-1-phosphate N-acetyltransferase: gcaD (BASU_0054).
Step 4: N-Acetyl-alpha-D-glucosamine 1-phosphate => UDP-N-acetyl-alpha-D-glucosamine. UTP + N-Acetyl-alpha-D-glucosamine 1-phosphate <=> Diphosphate + UDP-N-acetyl-alpha-D-glucosamine (R00416, EC 2.7.7.23). Catalysed by bifunctional UDP-N-acetylglucosamine pyrophosphorylase / glucosamine-1-phosphate N-acetyltransferase: gcaD.
Step 5: UDP-N-acetyl-alpha-D-glucosamine => UDP-N-acetyl-3-(1-carboxyvinyl)-D-glucosamine. Phosphoenolpyruvate + UDP-N-acetyl-alpha-D-glucosamine <=> UDP-N-acetyl-3-(1-carboxyvinyl)-D-glucosamine + Orthophosphate (R00660, EC 2.5.1.7). Catalysed by UDP-N-acetylglucosamine 1-carboxyvinyltransferase: murAA (BASU_3305), murAB (BASU_3338).
Step 6: UDP-N-acetyl-3-(1-carboxyvinyl)-D-glucosamine => UDP-N-acetylmuramate. UDP-N-acetylmuramate + NAD+ <=> UDP-N-acetyl-3-(1-carboxyvinyl)-D-glucosamine + NADH + H+ (R03191, EC 1.3.1.98). Catalysed by UDP-N-acetylmuramate dehydrogenase: murB (BASU_1465). Alternatively: UDP-N-acetylmuramate + NADP+ <=> UDP-N-acetyl-3-(1-carboxyvinyl)-D-glucosamine + NADPH + H+ (R03192, EC 1.3.1.98). Catalysed by UDP-N-acetylmuramate dehydrogenase: murB.

UDP-Glc biosynthesis, Glc => UDP-Glc (module M00549, complete in this genome)
Step 1: alpha-D-Glucose => alpha-D-Glucose 6-phosphate. ATP + alpha-D-Glucose <=> ADP + alpha-D-Glucose 6-phosphate (R01786, EC 2.7.1.2). Catalysed by glucokinase: glcK (BASU_2242).
Step 2: alpha-D-Glucose 6-phosphate <=> D-Glucose 1-phosphate. D-Glucose 1-phosphate <=> alpha-D-Glucose 6-phosphate (R00959, EC 5.4.2.2). Catalysed by phosphoglucomutase: pgcA (BASU_0896).
Step 3: D-Glucose 1-phosphate <=> UDP-glucose. UTP + D-Glucose 1-phosphate <=> Diphosphate + UDP-glucose (R00289, EC 2.7.7.9). Catalysed by UTP--glucose-1-phosphate uridylyltransferase: yngB (BASU_1786), gtaB (BASU_3199).

UDP-Gal biosynthesis, Gal => UDP-Gal (module M00554, complete in this genome)
Step 1: alpha-D-Galactose => alpha-D-Galactose 1-phosphate. ATP + alpha-D-Galactose <=> ADP + alpha-D-Galactose 1-phosphate (R01092, EC 2.7.1.6). Catalysed by galactokinase: galK1 (BASU_1149), galK (BASU_3453).
Step 2: alpha-D-Galactose 1-phosphate <=> UDP-alpha-D-galactose. UDP-glucose + alpha-D-Galactose 1-phosphate <=> D-Glucose 1-phosphate + UDP-alpha-D-galactose (R00955, EC 2.7.7.12). Catalysed by UDPglucose--hexose-1-phosphate uridylyltransferase: galT1 (BASU_1147), galT (BASU_3452).

Further reactions
  UDP-glucose => UDP-glucuronate. UDP-glucose + H2O + 2 NAD+ <=> UDP-glucuronate + 2 NADH + 2 H+ (R00286, EC 1.1.1.22). Catalysed by UDPglucose 6-dehydrogenase: tuaD (BASU_3190), ywqF (BASU_3254).
  D-Fructose 6-phosphate <=> D-Mannose 6-phosphate. D-Mannose 6-phosphate <=> D-Fructose 6-phosphate (R00772, EC 5.3.1.8). Catalysed by mannose-6-phosphate isomerase: manA (BASU_2362), yvyI (BASU_3209), gmuF (BASU_3500).
  UDP-glucose <=> UDP-alpha-D-galactose (R00291, EC 5.1.3.2). Catalysed by UDP-glucose 4-epimerase: galE1 (BASU_1148), galE (BASU_3516).
  D-Glucosamine 6-phosphate => D-Fructose 6-phosphate. D-Glucosamine 6-phosphate + H2O <=> D-Fructose 6-phosphate + Ammonia (R00765, EC 3.5.99.6). Catalysed by glucosamine-6-phosphate deaminase: nagBA (BASU_3136).
  UDP-N-acetyl-alpha-D-glucosamine <=> UDP-N-acetyl-D-mannosamine (R00420, EC 5.1.3.14). Catalysed by UDP-N-acetylglucosamine 2-epimerase (non-hydrolysing): mnaA (BASU_3198).
  N-Acetyl-D-glucosamine 6-phosphate => D-Glucosamine 6-phosphate. N-Acetyl-D-glucosamine 6-phosphate + H2O <=> D-Glucosamine 6-phosphate + Acetate (R02059, EC 3.5.1.25). Catalysed by N-acetylglucosamine-6-phosphate deacetylase: nagA (BASU_3135).
  N-Acetyl-D-glucosamine => N-Acetyl-D-glucosamine 6-phosphate. Protein N(pi)-phospho-L-histidine + N-Acetyl-D-glucosamine <=> Protein histidine + N-Acetyl-D-glucosamine 6-phosphate (R05199, EC 2.7.1.193). Catalysed by sugar PTS system EIIA component: crr (BASU_1967); N-acetylglucosamine PTS system EIICBA or EIICB component: nagP (BASU_0741).
  Chitosan => D-Glucosaminide. Chitosan + H2O <=> D-Glucosaminide + Chitosan (R02833, EC 3.2.1.132). Catalysed by chitosanase: csn (BASU_2894).
  Chitobiose => N-Acetyl-D-glucosamine. Chitobiose + H2O <=> 2 N-Acetyl-D-glucosamine (R00022, EC 3.2.1.52). Catalysed by beta-N-acetylhexosaminidase: nagZ (BASU_0180).
  N-Acetylmuramic acid 6-phosphate <=> N-Acetyl-D-glucosamine 6-phosphate. (R)-Lactate + N-Acetyl-D-glucosamine 6-phosphate <=> N-Acetylmuramic acid 6-phosphate + H2O (R08555, EC 4.2.1.126). Catalysed by N-acetylmuramic acid 6-phosphate etherase: murQ (BASU_0183).
  N-Acetylmuramate => N-Acetylmuramic acid 6-phosphate. N-Acetylmuramate + Protein N(pi)-phospho-L-histidine <=> N-Acetylmuramic acid 6-phosphate + Protein histidine (R08559, EC 2.7.1.192). Catalysed by sugar PTS system EIIA component: crr.
  alpha-D-Glucose 6-phosphate <=> beta-D-Fructose 6-phosphate (R02740, EC 5.3.1.9). Catalysed by glucose-6-phosphate isomerase: pgi (BASU_2762).
  alpha-D-Glucose 6-phosphate <=> D-Fructose 6-phosphate (R13199, EC 5.3.1.9). Catalysed by glucose-6-phosphate isomerase: pgi.
  D-Glucose 1-phosphate <=> CDP-glucose. CTP + D-Glucose 1-phosphate <=> Diphosphate + CDP-glucose (R00956, EC 2.7.7.33). Catalysed by glucose-1-phosphate cytidylyltransferase: yfnH (BASU_0701).
  D-Glucose 1-phosphate => dTDP-glucose. dTTP + D-Glucose 1-phosphate <=> Diphosphate + dTDP-glucose (R02328, EC 2.7.7.24). Catalysed by glucose-1-phosphate thymidylyltransferase: spsI (BASU_3419).
  1,4-beta-D-Xylan => D-Xylose. D-Xylose + 1,4-beta-D-Xylan <=> 1,4-beta-D-Xylan + H2O (R01433, EC 3.2.1.37). Catalysed by xylan 1,4-beta-xylosidase: xynB (BASU_1692).
  Arabinan => L-Arabinose. Arabinan + H2O <=> Arabinan + L-Arabinose (R01762, EC 3.2.1.55). Catalysed by alpha-L-arabinofuranosidase: xsa (BASU_2500), abfA (BASU_2521); arabinoxylan arabinofuranohydrolase: xynD (BASU_1770).
  D-Fructose => D-Fructose 6-phosphate. ATP + D-Fructose <=> ADP + D-Fructose 6-phosphate (R00760, EC 2.7.1.4). Catalysed by fructokinase: fruC (BASU_0604), gmuE (BASU_3499).
  D-Glucose => alpha-D-Glucose 6-phosphate. Protein N(pi)-phospho-L-histidine + D-Glucose <=> Protein histidine + alpha-D-Glucose 6-phosphate (R02738, EC 2.7.1.199). Catalysed by sugar PTS system EIIA component: crr; glucose PTS system EIICBA or EIICB component: ptsG (BASU_1328).

Modules complete in this genome
  UDP-Glc biosynthesis, Glc => UDP-Glc (M00549)
  UDP-Gal biosynthesis, Gal => UDP-Gal (M00554)
  UDP-GlcNAc biosynthesis, prokaryotes, Fru-6P => UDP-GlcNAc (M00909)
  UDP-MurNAc biosynthesis, Fru-6P => UDP-MurNAc (M00995)
